# Biosynthesis of cofactors - Pseudomonas ogarae F113 (part 2 of 2)
KEGG pathway pfe01240
Organism: Pseudomonas ogarae F113 (Prokaryotes > Bacteria > other Gammaproteobacteria > Pseudomonas)
Derived from the reference map by orthology, which does not show that the pathway is active here.

Biotin biosynthesis, pimeloyl-ACP/CoA => biotin (module M00123, complete in this genome):
1. Pimeloyl-[acyl-carrier protein] => 8-Amino-7-oxononanoate. Pimeloyl-[acyl-carrier protein] + L-Alanine <=> 8-Amino-7-oxononanoate + Acyl-carrier protein + CO2 (R10124, EC 2.3.1.47). Catalysed by 8-amino-7-oxononanoate synthase: bioF (PSF113_5398).
2. New starting compound: Pimeloyl-CoA => 8-Amino-7-oxononanoate. Pimeloyl-CoA + L-Alanine <=> 8-Amino-7-oxononanoate + CoA + CO2 (R03210, EC 2.3.1.47). Catalysed by 8-amino-7-oxononanoate synthase: bioF.
3. 8-Amino-7-oxononanoate => 7,8-Diaminononanoate. S-Adenosyl-L-methionine + 8-Amino-7-oxononanoate <=> S-Adenosyl-4-methylthio-2-oxobutanoate + 7,8-Diaminononanoate (R03231, EC 2.6.1.62). Catalysed by adenosylmethionine---8-amino-7-oxononanoate aminotransferase: bioA (PSF113_5509).
4. 7,8-Diaminononanoate => Dethiobiotin. ATP + 7,8-Diaminononanoate + CO2 <=> ADP + Orthophosphate + Dethiobiotin (R03182, EC 6.3.3.3). Catalysed by dethiobiotin synthetase: bioD (PSF113_5395).
5. Dethiobiotin => Biotin. Dethiobiotin + Sulfur donor + 2 S-Adenosyl-L-methionine + 2 e- + 2 H+ <=> Biotin + 2 L-Methionine + 2 5'-Deoxyadenosine (R01078, EC 2.8.1.6). Catalysed by biotin synthase: bioB (PSF113_5399).

Molybdenum cofactor biosynthesis, GTP => molybdenum cofactor (module M00880, complete in this genome):
1. GTP => (8S)-3',8-Cyclo-7,8-dihydroguanosine 5'-triphosphate. GTP + S-Adenosyl-L-methionine + Reduced acceptor <=> (8S)-3',8-Cyclo-7,8-dihydroguanosine 5'-triphosphate + 5'-Deoxyadenosine + L-Methionine + Acceptor (R09394, EC 4.1.99.22). Catalysed by GTP 3',8-cyclase: moaA (PSF113_3784), moaA2 (PSF113_4137).
2. (8S)-3',8-Cyclo-7,8-dihydroguanosine 5'-triphosphate => Precursor Z. (8S)-3',8-Cyclo-7,8-dihydroguanosine 5'-triphosphate + H2O <=> Precursor Z + Diphosphate (R11372, EC 4.6.1.17). Catalysed by cyclic pyranopterin monophosphate synthase: moaC (PSF113_4748).
3. Precursor Z => Molybdopterin. Precursor Z + 2 Thiocarboxy-[sulfur-carrier protein] <=> Molybdopterin + 2 Sulfur-carrier protein (R09395, EC 2.8.1.12). Catalysed by molybdopterin synthase catalytic subunit: moaE (PSF113_4746).
4. Molybdopterin => Adenylated molybdopterin. ATP + Molybdopterin <=> Diphosphate + Adenylated molybdopterin (R09726, EC 2.7.7.75). Catalysed by molybdopterin adenylyltransferase: moaB2 (PSF113_1731), moaB (PSF113_3768).
5. Adenylated molybdopterin => Molybdoenzyme molybdenum cofactor. Adenylated molybdopterin + Molybdate <=> Molybdoenzyme molybdenum cofactor + AMP + H2O (R09735, EC 2.10.1.1). Catalysed by molybdopterin molybdotransferase: moeA (PSF113_1732), moeA2 (PSF113_3769).

Adenine ribonucleotide biosynthesis, IMP => ADP,ATP (module M00049, complete in this genome):
1. IMP => N6-(1,2-Dicarboxyethyl)-AMP. GTP + IMP + L-Aspartate <=> GDP + Orthophosphate + N6-(1,2-Dicarboxyethyl)-AMP (R01135, EC 6.3.4.4). Catalysed by adenylosuccinate synthase: purA (PSF113_0568).
2. N6-(1,2-Dicarboxyethyl)-AMP => AMP. N6-(1,2-Dicarboxyethyl)-AMP <=> Fumarate + AMP (R01083, EC 4.3.2.2). Catalysed by adenylosuccinate lyase: purB (PSF113_2164).
3. AMP => ADP. ATP + AMP <=> 2 ADP (R00127, EC 2.7.4.3). Catalysed by adenylate kinase: PSF113_1102.
4. ADP => ATP. ATP + NDP <=> ADP + Nucleoside triphosphate (R00331, EC 2.7.4.6). Catalysed by nucleoside-diphosphate kinase: PSF113_1019.

Lipoic acid biosynthesis, plants and bacteria, octanoyl-ACP => dihydrolipoyl-E2/H (module M00881, complete in this genome):
1. Octanoyl-[acp] => [Lipoyl-carrier protein E2]-N6-octanoyl-L-lysine. Octanoyl-[acp] + Lipoyl-carrier protein E2 <=> [Lipoyl-carrier protein E2]-N6-octanoyl-L-lysine + Acyl-carrier protein (R12427, EC 2.3.1.181). Catalysed by lipoyl(octanoyl) transferase: lipB (PSF113_5152).
2. [Lipoyl-carrier protein E2]-N6-octanoyl-L-lysine => Enzyme N6-(dihydrolipoyl)lysine. [Lipoyl-carrier protein E2]-N6-octanoyl-L-lysine + [Fe-S] cluster scaffold protein carrying a [4Fe-4S]2+ cluster + 2 S-Adenosyl-L-methionine + 2 Reduced [2Fe-2S] ferredoxin + 8 H+ <=> Enzyme N6-(dihydrolipoyl)lysine + [Fe-S] cluster scaffold protein + 2 Hydrogen sulfide + 4 Fe2+ + 2 L-Methionine + 2 5'-Deoxyadenosine + 2 Oxidized [2Fe-2S] ferredoxin (R12423, EC 2.8.1.8). Catalysed by lipoyl synthase: lis (PSF113_5151).
3. From the substrate of step 1: Octanoyl-[acp] => [Glycine cleavage system H]-N6-octanoyl-L-lysine. Octanoyl-[acp] + Glycine cleavage system H <=> [Glycine cleavage system H]-N6-octanoyl-L-lysine + Acyl-carrier protein (R12428, EC 2.3.1.181). Catalysed by lipoyl(octanoyl) transferase: lipB.
4. [Glycine cleavage system H]-N6-octanoyl-L-lysine => Dihydrolipoylprotein. [Glycine cleavage system H]-N6-octanoyl-L-lysine + [Fe-S] cluster scaffold protein carrying a [4Fe-4S]2+ cluster + 2 S-Adenosyl-L-methionine + 2 Reduced [2Fe-2S] ferredoxin + 8 H+ <=> Dihydrolipoylprotein + [Fe-S] cluster scaffold protein + 2 Hydrogen sulfide + 4 Fe2+ + 2 L-Methionine + 2 5'-Deoxyadenosine + 2 Oxidized [2Fe-2S] ferredoxin (R12424, EC 2.8.1.8). Catalysed by lipoyl synthase: lis.

Glutathione biosynthesis, glutamate => glutathione (module M00118, complete in this genome):
1. L-Glutamate => gamma-L-Glutamyl-L-cysteine. ATP + L-Glutamate + L-Cysteine <=> ADP + Orthophosphate + gamma-L-Glutamyl-L-cysteine (R00894, EC 6.3.2.2). Catalysed by glutamate---cysteine ligase: gshA (PSF113_0279).
2. gamma-L-Glutamyl-L-cysteine => Glutathione. ATP + gamma-L-Glutamyl-L-cysteine + Glycine <=> ADP + Orthophosphate + Glutathione (R00497, EC 6.3.2.3). Catalysed by glutathione synthase: gshB (PSF113_5530).

Cobalamin biosynthesis, anaerobic, uroporphyrinogen III => sirohydrochlorin => cobyrinate a,c-diamide (module M00924, partly present):
1. Uroporphyrinogen III => Precorrin 2. Reaction R03194 (PSF113_2182, cobA, nirE, hemX), as in step 6 of module M00846.
2. Precorrin 2 => Sirohydrochlorin. Reaction R03947 (PSF113_2182), as in step 7 of module M00846.
3. Sirohydrochlorin => Cobalt-sirohydrochlorin. Reaction R05807. No gene is listed for this step.
4. Cobalt-sirohydrochlorin => Cobalt-factor III. Cobalt-sirohydrochlorin + S-Adenosyl-L-methionine <=> Cobalt-factor III + S-Adenosyl-L-homocysteine (R05808, EC 2.1.1.151). Catalysed by precorrin-2/cobalt-factor-2 C20-methyltransferase: PSF113_0642.
5. Cobalt-factor III => Cobalt-precorrin 4. S-Adenosyl-L-methionine + Cobalt-factor III + Reduced acceptor <=> S-Adenosyl-L-homocysteine + Cobalt-precorrin 4 + Acceptor (R11580, EC 2.1.1.272). Catalysed by cobalt-precorrin 5A hydrolase / cobalt-factor III methyltransferase / precorrin-3B C17-methyltransferase: PSF113_0643.
6. Cobalt-precorrin 4 => Cobalt-precorrin 5A. Cobalt-precorrin 4 + S-Adenosyl-L-methionine <=> Cobalt-precorrin 5A + S-Adenosyl-L-homocysteine (R05810, EC 2.1.1.271). Catalysed by precorrin-4/cobalt-precorrin-4 C11-methyltransferase: PSF113_3248.
7. Cobalt-precorrin 5A => Cobalt-precorrin 5B. Cobalt-precorrin 5A + H2O <=> Cobalt-precorrin 5B + Acetaldehyde (R07772, EC 3.7.1.12). Catalysed by cobalt-precorrin 5A hydrolase: cobE (PSF113_3249); cobalt-precorrin 5A hydrolase / cobalt-factor III methyltransferase / precorrin-3B C17-methyltransferase: PSF113_0643.
8. Cobalt-precorrin 5B => Cobalt-precorrin 6. Cobalt-precorrin 5B + S-Adenosyl-L-methionine <=> Cobalt-precorrin 6 + S-Adenosyl-L-homocysteine (R07773, EC 2.1.1.195). Catalysed by cobalt-precorrin-5B (C1)-methyltransferase: PSF113_0638.
9. Cobalt-precorrin 6 => Cobalt-dihydro-precorrin 6. Cobalt-precorrin 6 + NADH + H+ <=> Cobalt-dihydro-precorrin 6 + NAD+ (R05812, EC 1.3.1.106). Catalysed by precorrin-6A/cobalt-precorrin-6A reductase: PSF113_0637.
10. Cobalt-dihydro-precorrin 6 => Cobalt-precorrin 7. Cobalt-dihydro-precorrin 6 + S-Adenosyl-L-methionine <=> Cobalt-precorrin 7 + S-Adenosyl-L-homocysteine + CO2 (R07774, EC 2.1.1.196). Catalysed by precorrin-6B C5,15-methyltransferase / cobalt-precorrin-6B C5,C15-methyltransferase: PSF113_0639.
11. Cobalt-precorrin 7 => Cobalt-precorrin 8. Cobalt-precorrin 7 + S-Adenosyl-L-methionine <=> Cobalt-precorrin 8 + S-Adenosyl-L-homocysteine (R07775, EC 2.1.1.289). Catalysed by precorrin-6B C5,15-methyltransferase / cobalt-precorrin-6B C5,C15-methyltransferase: PSF113_0639.
12. Cobalt-precorrin 8 <=> Cobyrinate (R05814, EC 5.4.99.60). Catalysed by precorrin-8X/cobalt-precorrin-8 methylmutase: PSF113_0641.
13. Cobyrinate => Cob(II)yrinate a,c diamide. Cobyrinate + 2 L-Glutamine + 2 ATP + 2 H2O <=> Cob(II)yrinate a,c diamide + 2 L-Glutamate + 2 ADP + 2 Orthophosphate (R05815, EC 6.3.5.11). Catalysed by cobyrinic acid a,c-diamide synthase: PSF113_4409.

Cobalamin biosynthesis, aerobic, uroporphyrinogen III => precorrin 2 => cobyrinate a,c-diamide (module M00925, partly present):
1. Uroporphyrinogen III => Precorrin 2. Reaction R03194 (PSF113_2182, cobA, nirE, hemX), as in step 6 of module M00846.
2. Precorrin 2 => Precorrin 3A. S-Adenosyl-L-methionine + Precorrin 2 <=> S-Adenosyl-L-homocysteine + Precorrin 3A + H+ (R03948, EC 2.1.1.130). Catalysed by precorrin-2/cobalt-factor-2 C20-methyltransferase: PSF113_0642.
3. Precorrin 3A => Precorrin 3B. Precorrin 3A + Oxygen + NADH + H+ <=> Precorrin 3B + NAD+ + H2O (R05217, EC 1.14.13.83). Catalysed by precorrin-3B synthase: cobG (PSF113_0640).
4. Precorrin 3B => Precorrin 4. S-Adenosyl-L-methionine + Precorrin 3B <=> S-Adenosyl-L-homocysteine + Precorrin 4 (R05180, EC 2.1.1.131). Catalysed by cobalt-precorrin 5A hydrolase / cobalt-factor III methyltransferase / precorrin-3B C17-methyltransferase: PSF113_0643.
5. Precorrin 4 => Precorrin 5. S-Adenosyl-L-methionine + Precorrin 4 <=> S-Adenosyl-L-homocysteine + Precorrin 5 (R05181, EC 2.1.1.133). Catalysed by precorrin-4/cobalt-precorrin-4 C11-methyltransferase: PSF113_3248.
6. Precorrin 5 => Precorrin 6X. Precorrin 6X + Acetate + S-Adenosyl-L-homocysteine <=> Precorrin 5 + S-Adenosyl-L-methionine + H2O (R05219, EC 2.1.1.152). Catalysed by precorrin-6A synthase: PSF113_3866.
7. Precorrin 6X => Precorrin 6Y. Precorrin 6Y + NADP+ <=> Precorrin 6X + NADPH + H+ (R05150, EC 1.3.1.54). Catalysed by precorrin-6A/cobalt-precorrin-6A reductase: PSF113_0637.
8. Precorrin 6Y => Precorrin 8X. 2 S-Adenosyl-L-methionine + Precorrin 6Y <=> 2 S-Adenosyl-L-homocysteine + Precorrin 8X + CO2 (R05149, EC 2.1.1.132). Catalysed by precorrin-6B C5,15-methyltransferase / cobalt-precorrin-6B C5,C15-methyltransferase: PSF113_0639.
9. Precorrin 8X <=> Hydrogenobyrinate (R05177, EC 5.4.99.61). Catalysed by precorrin-8X/cobalt-precorrin-8 methylmutase: PSF113_0641.
10. Hydrogenobyrinate => Hydrogenobyrinate a,c diamide. Hydrogenobyrinate + 2 L-Glutamine + 2 ATP + 2 H2O <=> Hydrogenobyrinate a,c diamide + 2 Orthophosphate + 2 L-Glutamate + 2 ADP (R05224, EC 6.3.5.9). Catalysed by cobyrinic acid a,c-diamide synthase: PSF113_4409.
11. Hydrogenobyrinate a,c diamide => Cob(II)yrinate a,c diamide. Hydrogenobyrinate a,c diamide + Cobalt ion + ATP + H2O <=> Cob(II)yrinate a,c diamide + Orthophosphate + ADP + H+ (R05227, EC 6.6.1.2). Catalysed by cobaltochelatase CobN: cobN (PSF113_3253).

Thiamine biosynthesis, prokaryotes, AIR (+ DXP/glycine) => TMP/TPP (module M00895, partly present):
1. Sulfur-carrier protein => Adenylyl-[sulfur-carrier protein]. Reaction R07459. No gene is listed for this step.
2. Adenylyl-[sulfur-carrier protein] => Thiocarboxy-[sulfur-carrier protein]. [Enzyme]-S-sulfanylcysteine + Adenylyl-[sulfur-carrier protein] + Reduced acceptor <=> AMP + Thiocarboxy-[sulfur-carrier protein] + [Enzyme]-cysteine + Acceptor (R07461, EC 2.8.1.4). Catalysed by tRNA uracil 4-sulfurtransferase: thiI (PSF113_0366).
3. New starting compound: Glycine => Iminoglycine. Glycine + Oxygen <=> Iminoglycine + Hydrogen peroxide (R07463, EC 1.4.3.19). Catalysed by glycine oxidase: thiO2 (PSF113_5030), forZ (PSF113_5641).
4. 1-Deoxy-D-xylulose 5-phosphate + Iminoglycine + Thiocarboxy-[sulfur-carrier protein] => 2-[(2R,5Z)-2-Carboxy-4-methylthiazol-5(2H)-ylidene]ethyl phosphate. 1-Deoxy-D-xylulose 5-phosphate + Iminoglycine + Thiocarboxy-[sulfur-carrier protein] <=> 2-[(2R,5Z)-2-Carboxy-4-methylthiazol-5(2H)-ylidene]ethyl phosphate + Sulfur-carrier protein + 2 H2O (R10247, EC 2.8.1.10). Catalysed by thiazole synthase: thiG (PSF113_5551).
5. 2-[(2R,5Z)-2-Carboxy-4-methylthiazol-5(2H)-ylidene]ethyl phosphate => 2-(2-Carboxy-4-methylthiazol-5-yl)ethyl phosphate. Reaction R09977. No gene is listed for this step.
6. New starting compound: Aminoimidazole ribotide => 4-Amino-2-methyl-5-(phosphooxymethyl)pyrimidine. Aminoimidazole ribotide + S-Adenosyl-L-methionine <=> 4-Amino-2-methyl-5-(phosphooxymethyl)pyrimidine + 5'-Deoxyadenosine + L-Methionine + Formate + CO (R03472, EC 4.1.99.17). Catalysed by phosphomethylpyrimidine synthase: thiC (PSF113_0531).
7. 4-Amino-2-methyl-5-(phosphooxymethyl)pyrimidine => 4-Amino-5-hydroxymethyl-2-methylpyrimidine diphosphate. ATP + 4-Amino-2-methyl-5-(phosphooxymethyl)pyrimidine <=> ADP + 4-Amino-5-hydroxymethyl-2-methylpyrimidine diphosphate (R04509, EC 2.7.4.7). Catalysed by hydroxymethylpyrimidine/phosphomethylpyrimidine kinase: thiD (PSF113_5134).
8. 4-Amino-5-hydroxymethyl-2-methylpyrimidine diphosphate + 2-(2-Carboxy-4-methylthiazol-5-yl)ethyl phosphate => Thiamin monophosphate. 4-Amino-5-hydroxymethyl-2-methylpyrimidine diphosphate + 2-(2-Carboxy-4-methylthiazol-5-yl)ethyl phosphate <=> Thiamin monophosphate + Diphosphate + CO2 (R10712, EC 2.5.1.3). Catalysed by thiamine-phosphate pyrophosphorylase: thiE (PSF113_5135).
9. Thiamin monophosphate => Thiamin diphosphate. ATP + Thiamin monophosphate <=> ADP + Thiamin diphosphate (R00617, EC 2.7.4.16). Catalysed by thiamine-monophosphate kinase: thiL (PSF113_5235).

De novo pyrimidine biosynthesis, glutamine (+ PRPP) => UMP (module M00051, partly present):
1. L-Glutamine => Carbamoyl phosphate. 2 ATP + L-Glutamine + HCO3- + H2O <=> 2 ADP + Orthophosphate + L-Glutamate + Carbamoyl phosphate (R00575, EC 6.3.5.5). Catalysed by carbamoyl-phosphate synthase large subunit: carB (PSF113_0857); carbamoyl-phosphate synthase small subunit: carA (PSF113_0856).
2. Carbamoyl phosphate => N-Carbamoyl-L-aspartate. Carbamoyl phosphate + L-Aspartate <=> Orthophosphate + N-Carbamoyl-L-aspartate (R01397, EC 2.1.3.2). Catalysed by aspartate carbamoyltransferase catalytic subunit: pyrB (PSF113_5535).
3. N-Carbamoyl-L-aspartate => (S)-Dihydroorotate. (S)-Dihydroorotate + H2O <=> N-Carbamoyl-L-aspartate (R01993, EC 3.5.2.3). Catalysed by dihydroorotase: pyrC (PSF113_4565), pyrC2 (PSF113_5536).
4. (S)-Dihydroorotate => Orotate. (S)-Dihydroorotate + Quinone <=> Orotate + Hydroquinone (R01868, EC 1.3.5.2). Catalysed by dihydroorotate dehydrogenase: pyrD (PSF113_4040).
5. Orotate + 5-Phospho-alpha-D-ribose 1-diphosphate => Orotidine 5'-phosphate. Orotidine 5'-phosphate + Diphosphate <=> Orotate + 5-Phospho-alpha-D-ribose 1-diphosphate (R01870, EC 2.4.2.10). Catalysed by orotate phosphoribosyltransferase: pyrE (PSF113_5764).
6. Orotidine 5'-phosphate => UMP. Orotidine 5'-phosphate <=> UMP + CO2 (R00965, EC 4.1.1.23). Catalysed by orotidine-5'-phosphate decarboxylase: pyrF (PSF113_4209).

C1-unit interconversion, prokaryotes (module M00140, partly present):
1. Tetrahydrofolate => 5,10-Methylenetetrahydrofolate. 5,10-Methylenetetrahydrofolate + Glycine + H2O <=> Tetrahydrofolate + L-Serine (R00945, EC 2.1.2.1). Catalysed by glycine hydroxymethyltransferase: PSF113_4857, glyA3 (PSF113_5065), glyA1 (PSF113_5435).
2. 5,10-Methylenetetrahydrofolate <=> 5,10-Methenyltetrahydrofolate. 5,10-Methylenetetrahydrofolate + NADP+ <=> 5,10-Methenyltetrahydrofolate + NADPH (R01220, EC 1.5.1.5). Catalysed by methylenetetrahydrofolate dehydrogenase (NADP+) / methenyltetrahydrofolate cyclohydrolase: PSF113_3529, PSF113_3537, folD (PSF113_3922).
3. 5,10-Methenyltetrahydrofolate <=> 10-Formyltetrahydrofolate. 5,10-Methenyltetrahydrofolate + H2O <=> 10-Formyltetrahydrofolate + H+ (R01655, EC 3.5.4.9). Catalysed by methylenetetrahydrofolate dehydrogenase (NADP+) / methenyltetrahydrofolate cyclohydrolase: PSF113_3529, PSF113_3537, folD.
4. 10-Formyltetrahydrofolate => Tetrahydrofolate. Reaction R00943. No gene is listed for this step.

Further reactions:
  1,4-Dihydroxy-2-naphthoyl-CoA => 1,4-Dihydroxy-2-naphthoate. 1,4-Dihydroxy-2-naphthoyl-CoA + H2O <=> 1,4-Dihydroxy-2-naphthoate + CoA (R07262, EC 3.1.2.28). Catalysed by 1,4-dihydroxy-2-naphthoyl-CoA hydrolase: PSF113_4217.
  Demethylmenaquinol => Menaquinol. Demethylmenaquinol + S-Adenosyl-L-methionine <=> Menaquinol + S-Adenosyl-L-homocysteine (R09736, EC 2.1.1.163). Catalysed by demethylmenaquinone methyltransferase / 2-methoxy-6-polyprenyl-1,4-benzoquinol methylase: ubiE2.
  Coproporphyrin III => Fe-coproporphyrin III. Fe-coproporphyrin III + 2 H+ <=> Coproporphyrin III + Fe2+ (R11329, EC 4.99.1.9). Catalysed by protoporphyrin/coproporphyrin ferrochelatase: PSF113_4914.
  D-Glucose 1-phosphate => UDP-glucose. UTP + D-Glucose 1-phosphate <=> Diphosphate + UDP-glucose (R00289, EC 2.7.7.9). Catalysed by UTP--glucose-1-phosphate uridylyltransferase: galU (PSF113_2312).
  UDP-glucose => UDP-glucuronate. UDP-glucose + H2O + 2 NAD+ <=> UDP-glucuronate + 2 NADH + 2 H+ (R00286, EC 1.1.1.22). Catalysed by UDPglucose 6-dehydrogenase: PSF113_0742, PSF113_1970, PSF113_2857.
  L-Gulonate => L-Gulono-1,4-lactone. L-Gulono-1,4-lactone + H2O <=> L-Gulonate (R02933, EC 3.1.1.17). Catalysed by gluconolactonase: PSF113_0824, PSF113_2201.
  D-4'-Phosphopantothenate => (R)-4'-Phosphopantothenoyl-L-cysteine. CTP + D-4'-Phosphopantothenate + L-Cysteine <=> CMP + Diphosphate + (R)-4'-Phosphopantothenoyl-L-cysteine (R04231, EC 6.3.2.5). Catalysed by phosphopantothenoylcysteine decarboxylase / phosphopantothenate---cysteine ligase: coaC (PSF113_5760).
  (R)-4'-Phosphopantothenoyl-L-cysteine => Pantetheine 4'-phosphate. (R)-4'-Phosphopantothenoyl-L-cysteine <=> Pantetheine 4'-phosphate + CO2 (R03269, EC 4.1.1.36). Catalysed by phosphopantothenoylcysteine decarboxylase / phosphopantothenate---cysteine ligase: coaC.
  Pantetheine 4'-phosphate => Dephospho-CoA. ATP + Pantetheine 4'-phosphate <=> Diphosphate + Dephospho-CoA (R03035, EC 2.7.7.3). Catalysed by pantetheine-phosphate adenylyltransferase: coaD (PSF113_5568).
  Dephospho-CoA => CoA. ATP + Dephospho-CoA <=> ADP + CoA (R00130, EC 2.7.1.24). Catalysed by dephospho-CoA kinase: coaE (PSF113_5007).
  3-Aminopropanal => beta-Alanine. 3-Aminopropanal + NAD+ + H2O <=> beta-Alanine + NADH + H+ (R00904, EC 1.2.1.3). Catalysed by aldehyde dehydrogenase (NAD+): PSF113_2092, PSF113_2231, PSF113_2572, pnpD (PSF113_3442).
  8-Amino-7-(carboxyamino)nonanoate => Dethiobiotin. 8-Amino-7-(carboxyamino)nonanoate + ATP <=> Dethiobiotin + ADP + Orthophosphate (R12934, EC 6.3.3.3). Catalysed by dethiobiotin synthetase: bioD.
  Siroheme => 12,18-Didecarboxysiroheme. Siroheme <=> 12,18-Didecarboxysiroheme + 2 CO2 (R12000, EC 4.1.1.111). Catalysed by siroheme decarboxylase: nirH (PSF113_3747), nirG (PSF113_3748), nirL (PSF113_3749), nirD (PSF113_3750).
  Chorismate => 4-Amino-4-deoxychorismate. Chorismate + L-Glutamine <=> 4-Amino-4-deoxychorismate + L-Glutamate (R01716, EC 2.6.1.85). Catalysed by para-aminobenzoate synthetase component I: PSF113_4061; para-aminobenzoate synthetase: PSF113_5638.
  4-Amino-4-deoxychorismate => 4-Aminobenzoate. 4-Amino-4-deoxychorismate <=> 4-Aminobenzoate + Pyruvate (R05553, EC 4.1.3.38). Catalysed by 4-amino-4-deoxychorismate lyase: PSF113_4144.
  Phylloquinone => Phylloquinol. Phylloquinone + NADH + H+ <=> Phylloquinol + NAD+ (R03816, EC 1.6.5.2). Catalysed by NAD(P)H dehydrogenase (quinone): PSF113_2268, PSF113_2821; NAD(P)H dehydrogenase (quinone): PSF113_4434; NAD(P)H dehydrogenase (quinone): PSF113_2585.
  Heme => Heme O. Heme + H2O + trans,trans-Farnesyl diphosphate <=> Heme O + Diphosphate (R07411, EC 2.5.1.141). Catalysed by heme o synthase: ctaB (PSF113_0082), PSF113_4831.
  Heme O => Heme A. Heme O + H2O + 2 Acceptor <=> Heme A + 2 Reduced acceptor (R07412, EC 1.17.99.9). Catalysed by heme a synthase: ctaA (PSF113_0083).
  GTP => 7,8-Dihydroneopterin 3'-triphosphate. GTP + H2O <=> 7,8-Dihydroneopterin 3'-triphosphate + Formate (R00424, EC 3.5.4.16). Catalysed by GTP cyclohydrolase IA: folE1, folE2, folE3; GTP cyclohydrolase IB: PSF113_5866.
  7,8-Dihydroneopterin 3'-triphosphate => 6-Pyruvoyltetrahydropterin. 7,8-Dihydroneopterin 3'-triphosphate <=> 6-Pyruvoyltetrahydropterin + Triphosphate (R04286, EC 4.2.3.12). Catalysed by 6-pyruvoyltetrahydropterin/6-carboxytetrahydropterin synthase: queD (PSF113_1875).
  4-Methyl-5-(2-phosphooxyethyl)thiazole + 4-Amino-5-hydroxymethyl-2-methylpyrimidine diphosphate => Thiamin monophosphate. 4-Amino-5-hydroxymethyl-2-methylpyrimidine diphosphate + 4-Methyl-5-(2-phosphooxyethyl)thiazole <=> Diphosphate + Thiamin monophosphate (R03223, EC 2.5.1.3). Catalysed by thiamine-phosphate pyrophosphorylase: thiE.
  Menaquinone => Menaquinol. Menaquinone + H+ + NADH <=> Menaquinol + NAD+ (R02964, EC 1.6.5.2). Catalysed by NAD(P)H dehydrogenase (quinone): PSF113_2268, PSF113_2821; NAD(P)H dehydrogenase (quinone): PSF113_4434; NAD(P)H dehydrogenase (quinone): PSF113_2585.
  NAD+ => NADP+. ATP + NAD+ <=> ADP + NADP+ (R00104, EC 2.7.1.23). Catalysed by NAD+ kinase: PSF113_3635.
  Dihydrofolate <=> Folate. Dihydrofolate + NAD+ <=> Folate + NADH + H+ (R02235, EC 1.5.1.3). Catalysed by dihydrofolate reductase: folA.
  Folate => Tetrahydrofolate. Tetrahydrofolate + 2 NAD+ <=> Folate + 2 NADH + 2 H+ (R00937, EC 1.5.1.3). Catalysed by dihydrofolate reductase: folA.
  Tetrahydrofolate <=> THF-L-glutamate. ATP + Tetrahydrofolate + L-Glutamate <=> ADP + Orthophosphate + THF-L-glutamate (R00942, EC 6.3.2.17). Catalysed by dihydrofolate synthase / folylpolyglutamate synthase: PSF113_1914.
  Folate => Tetrahydrofolate. Tetrahydrofolate + 2 NADP+ <=> Folate + 2 NADPH + 2 H+ (R00940, EC 1.5.1.3). Catalysed by dihydrofolate reductase: folA.
  Dihydrofolate <=> Folate. Dihydrofolate + NADP+ <=> Folate + NADPH + H+ (R02236, EC 1.5.1.3). Catalysed by dihydrofolate reductase: folA.
  UDP-glucuronate <=> UDP-D-galacturonate (R01385, EC 5.1.3.6). Catalysed by UDP-glucuronate 4-epimerase: PSF113_1969, PSF113_2845.
  4-Amino-5-hydroxymethyl-2-methylpyrimidine => 4-Amino-2-methyl-5-(phosphooxymethyl)pyrimidine. ATP + 4-Amino-5-hydroxymethyl-2-methylpyrimidine <=> ADP + 4-Amino-2-methyl-5-(phosphooxymethyl)pyrimidine (R03471, EC 2.7.1.49). Catalysed by hydroxymethylpyrimidine/phosphomethylpyrimidine kinase: thiD.
  Enzyme N6-(dihydrolipoyl)lysine <=> Enzyme N6-(lipoyl)lysine. Enzyme N6-(dihydrolipoyl)lysine + NAD+ <=> Enzyme N6-(lipoyl)lysine + NADH + H+ (R07618, EC 1.8.1.4). Catalysed by dihydrolipoyl dehydrogenase: PSF113_2343, PSF113_4238, lpd3 (PSF113_5877).
  Pyridoxal <=> Pyridoxal phosphate. ATP + Pyridoxal <=> ADP + Pyridoxal phosphate (R00174, EC 2.7.1.35). Catalysed by pyridoxine kinase: pdxY (PSF113_5860).
  L-Methionine => S-Adenosyl-L-methionine. Orthophosphate + Diphosphate + S-Adenosyl-L-methionine <=> ATP + L-Methionine + H2O (R00177, EC 2.5.1.6). Catalysed by S-adenosylmethionine synthetase: metK (PSF113_5489).
  Nicotinamide => Nicotinate. Nicotinamide + H2O <=> Nicotinate + Ammonia (R01268, EC 3.5.1.19). Catalysed by nicotinamidase/pyrazinamidase: PSF113_2332.
  Nicotinate => Nicotinate D-ribonucleotide. Nicotinate D-ribonucleotide + Diphosphate + ADP + Orthophosphate <=> Nicotinate + 5-Phospho-alpha-D-ribose 1-diphosphate + ATP + H2O + H+ (R01724, EC 6.3.4.21). Catalysed by nicotinate phosphoribosyltransferase: PSF113_0589.
  Cob(I)alamin => Cobamide coenzyme. ATP + Cob(I)alamin <=> Triphosphate + Cobamide coenzyme (R01492, EC 2.5.1.17). Catalysed by cob(I)alamin adenosyltransferase: pduO; cob(I)alamin adenosyltransferase: PSF113_4410.
  Pyridoxine <=> Pyridoxine phosphate. ATP + Pyridoxine <=> ADP + Pyridoxine phosphate (R01909, EC 2.7.1.35). Catalysed by pyridoxine kinase: pdxY.
  3-(4-Hydroxyphenyl)pyruvate => Homogentisate. 3-(4-Hydroxyphenyl)pyruvate + Oxygen <=> Homogentisate + CO2 (R02521, EC 1.13.11.27). Catalysed by 4-hydroxyphenylpyruvate dioxygenase: PSF113_2322.
  L-Cysteine => [Enzyme]-S-sulfanylcysteine. [Enzyme]-cysteine + L-Cysteine <=> [Enzyme]-S-sulfanylcysteine + L-Alanine (R07460, EC 2.8.1.7). Catalysed by cysteine desulfurase: iscS (PSF113_1012), PSF113_1809.
  Reduced FMN => Dimethylbenzimidazole. Reduced FMN + Oxygen <=> Dimethylbenzimidazole + D-Erythrose 4-phosphate + H2O (R09083, EC 1.13.11.79). Catalysed by 5,6-dimethylbenzimidazole synthase: bluB (PSF113_4408).
  7,8-Dihydrobiopterin => Tetrahydrobiopterin. Tetrahydrobiopterin + NADP+ <=> 7,8-Dihydrobiopterin + NADPH + H+ (R11765, EC 1.5.1.3). Catalysed by dihydrofolate reductase: folA.
  THF-polyglutamate <=> THF-polyglutamate. ATP + THF-polyglutamate(n) + L-Glutamate <=> ADP + Orthophosphate + THF-polyglutamate(n+1) (R04241, EC 6.3.2.17). Catalysed by dihydrofolate synthase / folylpolyglutamate synthase: PSF113_1914.

Other genes on the map:
  PSF113_3772: lipid carrier protein [K24843]

Modules complete in this genome:
  Riboflavin biosynthesis, plants and bacteria, GTP => riboflavin/FMN/FAD (M00125)
  Tetrahydrofolate biosynthesis, GTP => THF (M00126)
  Adenine ribonucleotide biosynthesis, IMP => ADP,ATP (M00049)
  Pyrimidine ribonucleotide biosynthesis, UMP => UDP/UTP,CDP/CTP (M00052)
  NAD biosynthesis, aspartate => quinolinate => NAD (M00115)
  Ubiquinone biosynthesis, prokaryotes, chorismate (+ polyprenyl-PP) => ubiquinol (M00117)
  Glutathione biosynthesis, glutamate => glutathione (M00118)
  Pantothenate biosynthesis, valine/L-aspartate => pantothenate (M00119)
  Heme biosynthesis, plants and bacteria, glutamate => heme (M00121)
  Cobalamin biosynthesis, cobyrinate a,c-diamide => cobalamin (M00122)
  Biotin biosynthesis, pimeloyl-ACP/CoA => biotin (M00123)
  Pyridoxal phosphate biosynthesis, erythrose-4P => pyridoxal-P (M00124)
  Pimeloyl-ACP biosynthesis, BioC-BioH pathway, malonyl-ACP => pimeloyl-ACP (M00572)
  Siroheme biosynthesis, glutamyl-tRNA => siroheme (M00846)
  Lipoic acid biosynthesis, plants and bacteria, octanoyl-ACP => dihydrolipoyl-E2/H (M00881)
  Molybdenum cofactor biosynthesis, GTP => molybdenum cofactor (M00880)
  Ubiquinone biosynthesis, O2-independent, prokaryotes, chorismate (+ polyprenyl-PP) => ubiquinol (M00989)
